# Cardiolipin Biosynthesis CL(15:0/19:0/i-21:0/22:0) (SMP0222116, PW223809)

Organism: Homo sapiens
Category: Metabolite Pathway / Metabolic

## Description
Cardiolipin (CL) is an important component of the inner mitochondrial membrane where it constitutes about 20% of the total lipid composition. It is essential for the optimal function of numerous enzymes that are involved in mitochondrial energy metabolism (Wikipedia). Cardiolipin biosynthesis occurs mainly in the mitochondria, but there also exists an alternative synthesis route for CDP-diacylglycerol that takes place in the endoplasmic reticulum. This second route may supplement this pathway. All membrane-localized enzymes are coloured dark green in the image. First, dihydroxyacetone phosphate (or glycerone phosphate) from glycolysis is used by the cytosolic enzyme glycerol-3-phosphate dehydrogenase [NAD(+)] to synthesize sn-glycerol 3-phosphate. Second, the mitochondrial outer membrane enzyme glycerol-3-phosphate acyltransferase esterifies an acyl-group to the sn-1 position of sn-glycerol 3-phosphate to form 1-acyl-sn-glycerol 3-phosphate (lysophosphatidic acid or LPA). Third, the enzyme 1-acyl-sn-glycerol-3-phosphate acyltransferase converts LPA into phosphatidic acid (PA or 1,2-diacyl-sn-glycerol 3-phosphate) by esterifying an acyl-group to the sn-2 position of the glycerol backbone. PA is then transferred to the inner mitochondrial membrane to continue cardiolipin synthesis. Fourth, magnesium-dependent phosphatidate cytidylyltransferase catalyzes the conversion of PA into CDP-diacylglycerol. Fifth, CDP-diacylglycerol--glycerol-3-phosphate 3-phosphatidyltransferase synthesizes phosphatidylglycerophosphate (PGP). Sixth, phosphatidylglycerophosphatase and protein-tyrosine phosphatase dephosphorylates PGP to form phosphatidylglycerol (PG). Last, cardiolipin synthase catalyzes the synthesis of cardiolipin by transferring a phosphatidyl group from a second CDP-diacylglycerol to PG. It requires a divalent metal cation cofactor.

## Reactions among these elements
1. Dihydroxyacetone phosphate + NADH => Glycerol 3-phosphate + NAD; catalyst: Glycerol-3-phosphate dehydrogenase [NAD(+)], cytoplasmic (GPD1)
2. CDP-DG(15:0/15:0) + Glycerol 3-phosphate => PGP(15:0/15:0) + Cytidine monophosphate; catalyst: CDP-diacylglycerol--glycerol-3-phosphate 3-phosphatidyltransferase, mitochondrial

## Proteins
Glycerol-3-phosphate dehydrogenase [NAD(+)], cytoplasmic (GPD1, P21695); 1-Acyl-sn-glycerol-3-phosphate acyltransferase epsilon (AGPAT5, Q9NUQ2); Phosphatidate cytidylyltransferase 2 (CDS2, O95674); CDP-diacylglycerol--glycerol-3-phosphate 3-phosphatidyltransferase, mitochondrial (PGS1, Q32NB8); Phosphatidylglycerophosphatase and protein-tyrosine phosphatase 1 (PTPMT1, Q8WUK0); Cardiolipin synthase (CRLS1, Q9UJA2); Glycerol-3-phosphate acyltransferase

## Genes in the diagram
GPAM

## Metabolites
CDP-DG(15:0/15:0); Coenzyme A; Cytidine monophosphate; Cytidine triphosphate; Dihydroxyacetone phosphate; Glycerol 3-phosphate; Hydrogen Ion; LysoPA(15:0/0:0); NAD; NADH; Oleoyl-CoA; PA(15:0/15:0); PG(16:0/16:0); PGP(15:0/15:0); Phosphate; Pyrophosphate; Tetradecanoyl-CoA ; Water

## References
PMID 16678169, PMID 21173190, PMID 22409430, PMID 18238778, PMID 16460752, PMID 24549054, PMID 7772607, PMID 14702039, PMID 17974005